Pyruvate metabolism in Catenibacterium mitsuokai
Subsystem of 100886.0 (lanl/friendlyNets), a genome-scale metabolic model of Catenibacterium mitsuokai. It holds 6 reactions and 8 genes.
The model file names no subsystems; reactions are grouped by the subsystem or pathway that their identifiers have in BiGG, VMH, KEGG or MetaCyc, so a group may be only a fragment of its pathway.

reaction | equation | compartment | EC | gene rule | PMID
rxn00227_c0: Acetyl phosphate phosphohydrolase | H2O + Acetylphosphate -> Phosphate + Acetate + H+ | cytosol | 3.6.1.7 | NQ499_RS09345 [WP_006505460.1] | -
rxn00161_c0: (S)-Malate:NADP+ oxidoreductase(oxaloacetate-decarboxylating) | NADP + L-Malate -> NADPH + CO2 + Pyruvate | cytosol | 1.1.1.40 | NQ499_RS04885 [WP_202898373.1] | -
rxn00151_c0: ATP:pyruvate,phosphate phosphotransferase | ATP + Phosphate + Pyruvate -> PPi + AMP + Phosphoenolpyruvate + 2 H+ | cytosol | 2.7.9.1 | ppdK [WP_040389724.1] | -
rxn01274_c0: (R)-S-Lactoylglutathione hydrolase | (R)-S-Lactoylglutathione + H2O -> GSH + H+ + D-Lactate | cytosol | 3.1.2.6 | NQ499_RS07400 [WP_006506677.1] | -
rxn01834_c0: (R)-S-Lactoylglutathione methylglyoxal-lyase (isomerizing) | (R)-S-Lactoylglutathione <-> 2-Oxopropanal + GSH | cytosol | 4.4.1.5 | NQ499_RS10655 [WP_006507182.1] | -
rxn00157_c0: Acetyl-CoA:formate C-acetyltransferase | Acetyl-CoA + Formate -> CoA + Pyruvate | cytosol | 2.3.1.54 | NQ499_RS12395 [WP_040390044.1] or pflB [WP_006507181.1] or NQ499_RS08535 [WP_040389544.1] | -

Genes: ppdK, NQ499_RS09345, NQ499_RS04885, NQ499_RS07400, NQ499_RS12395, pflB, NQ499_RS08535, NQ499_RS10655